One subsystem of Lactobacillus rhamnosus PEL6 (Tjmoutinho/Lactobacillus), a genome-scale metabolic model of Lacticaseibacillus rhamnosus: 6 reactions and 4 genes.
The model file names no subsystems; reactions are grouped by the subsystem or pathway that their identifiers have in BiGG, VMH, KEGG or MetaCyc, so a group may be only a fragment of its pathway.

1. D-erythrose 4-phosphate:NAD+ oxidoreductase, EC 1.2.1.72
   H2O + NAD + D-Erythrose4-phosphate -> NADH + 2 H+ + 4-Phosphoerythronate  (cytosol)
   Genes: 1457396_._3_._peg_._1120

2. ATP:pyridoxal 5'-phosphotransferase, EC 2.7.1.35
   ATP + Pyridoxal <-> ADP + Pyridoxal phosphate + H+  (cytosol)
   Genes: 1457396_._3_._peg_._907 or 1457396_._3_._peg_._1971

3. O-Phospho-4-hydroxy-L-threonine phospho-lyase (adding water), EC 4.2.3.1
   H2O + 4-(Phosphonooxy)-threonine -> Phosphate + 4-Hydroxy-L-threonine  (cytosol)
   Genes: 1457396_._3_._peg_._1970

4. ATP:pyridoxine 5'-phosphotransferase, EC 2.7.1.-, 2.7.1.35
   ATP + Pyridoxol <-> ADP + H+ + Pyridoxine phosphate  (cytosol)
   Genes: 1457396_._3_._peg_._907 or 1457396_._3_._peg_._1971

5. ATP:pyridoxal 5'-phosphotransferase, EC 2.7.1.35
   ATP + PM <-> ADP + H+ + Pyridoxamine phosphate  (cytosol)
   Genes: 1457396_._3_._peg_._907 or 1457396_._3_._peg_._1971

6. Pyridoxal 5-phosphate synthase
   L-Glutamine + Glyceraldehyde3-phosphate + D-Ribulose5-phosphate -> 3 H2O + Phosphate + Pyridoxal phosphate + L-Glutamate + H+  (cytosol)

Subsystem: Vitamin B6 metabolism